Alanine, aspartate and glutamate metabolism in an organism or community that the file does not name
Subsystem of 1496.1556.PATRIC.KEGGprot.bhi (csbl/cdifficile_diet_interactions), a genome-scale metabolic model of an organism or community that the file does not name. It holds 20 reactions and 39 genes.
The model file names no subsystems; reactions are grouped by the subsystem or pathway that their identifiers have in BiGG, VMH, KEGG or MetaCyc, so a group may be only a fragment of its pathway.
The model names genes by KEGG entries, such as pdc:CDIF630_00615. These are probably homologs, not this organism's own genes.

1. 2-Oxosuccinamate amidohydrolase, EC 3.5.1.-, 3.5.1.3
   2-Oxosuccinamate + H2O <-> NH3 + Oxaloacetate  (cytosol)
   Genes: pdc:CDIF630_00615 or pdc:CDIF630_03000

2. 2-Oxoglutaramate amidohydrolase, EC 3.5.1.-, 3.5.1.111, 3.5.1.3
   2-Oxoglutaramate + H2O <-> NH3 + 2-Oxoglutarate  (cytosol)
   Genes: pdc:CDIF630_00615 or pdc:CDIF630_03000

3. GOGAT, EC 1.4.1.13
   NADP + 2 L-Glutamate <-> NADPH + 2-Oxoglutarate + L-Glutamine + H+  (cytosol)
   Genes: phx:KGNDJEFE_01414 or cdf:CD630_15370 or rev:HUE57_11660 or fva:FV113G1_09890

4. Glutamate Dehydrogenase 2, EC 1.4.1.3, 1.4.1.4
   H2O + NADP + L-Glutamate <-> NADPH + NH3 + 2-Oxoglutarate + H+  (cytosol)
   Genes: phx:KGNDJEFE_01414 or cdf:CD630_15370 or mbj:KQ51_01037 or rev:HUE57_11660 or fva:FV113G1_09890

5. L-Glutamate:NAD+ oxidoreductase (deaminating), EC 1.4.1.2, 1.4.1.3, 1.4.1.4
   H2O + NAD + L-Glutamate <-> NADH + NH3 + 2-Oxoglutarate + H+  (cytosol)
   Genes: cdf:CD630_01790

6. Gaba Transaminase, EC 2.6.1.19
   2-Oxoglutarate + GABA <-> L-Glutamate + 4-Oxobutanoate  (cytosol)
   Genes: cdf:CD630_21580

7. Glucosamine--Fructose-6-Phosphate Aminotransferase (Isomerizing), EC 2.6.1.16
   L-Glutamine + D-fructose-6-phosphate <-> L-Glutamate + D-Glucosamine phosphate  (cytosol)
   Genes: cdf:CD630_01200 or mas:Mahau_0167 or bprl:CL2_10100

8. Glutamate-Ammonia Ligase, EC 6.3.1.2
   ATP + NH3 + L-Glutamate -> ADP + Phosphate + L-Glutamine + H+  (cytosol)
   Genes: cdf:CD630_13430

9. GLUN, EC 3.5.1.2, 3.5.1.38, 6.3.5.4
   H2O + L-Glutamine -> NH3 + L-Glutamate  (cytosol)
   Genes: cdf:CD630_05580 or cdf:CD630_35910 or ctc:CTC_01706 or cdf:CD630_35880 or hht:F506_08165 or cdf:CD630_35890 or haxi:HAALTHF_04080n or cdf:CD630_35900

10. AS, EC 6.3.5.4
   H2O + ATP + L-Aspartate + L-Glutamine -> L-Asparagine + PPi + AMP + L-Glutamate + 2 H+  (cytosol)
   Genes: cdf:CD630_16320 or cdc:CD196_0376

11. ASNN, EC 3.5.1.1, 3.5.1.38
   H2O + L-Asparagine -> NH3 + L-Aspartate  (cytosol)
   Genes: hht:F506_08165 or lec:LGMK_02530 or oan:Oant_0630 or cdf:CD630_25160

12. L-Aspartate 4-Carboxy-Lyase (L-Alanine-Forming), EC 4.1.1.12
   L-Aspartate + H+ -> CO2 + L-Alanine  (cytosol)
   Genes: cdf:CD630_25150

13. Alanine--Glyoxylate Aminotransferase, EC 2.6.1.44
   L-Alanine + Glyoxalate <-> Pyruvate + Glycine  (cytosol)
   Genes: pcl:Pcal_1612 or cex:CSE_12940

14. L-Alanine:NAD+ oxidoreductase (deaminating), EC 1.4.1.1
   H2O + NAD + L-Alanine <-> NADH + NH3 + Pyruvate + H+  (cytosol)
   Genes: meq:MSWHS_0874

15. ARGSS, EC 6.3.4.5
   Citrulline + ATP + L-Aspartate -> PPi + AMP + 2 H+ + L-Argininosuccinate  (cytosol)
   Genes: cdf:CD630_17850

16. 2-(Nomega-L-arginino)succinate arginine-lyase (fumarate-forming), EC 4.3.2.1
   L-Argininosuccinate <-> L-Arginine + Fumarate  (cytosol)
   Genes: cdf:CD630_25000

17. L-Aspartate ammonia-lyase, EC 3.5.1.38, 4.3.1.1
   L-Aspartate <-> NH3 + Fumarate  (cytosol)
   Genes: slr:L21SP2_1966 or nev:NTE_00759 or caby:Cabys_2095

18. Aspartate Racemase, EC 5.1.1.13
   L-Aspartate <-> D-Aspartate  (cytosol)
   Genes: cdc:CD196_1898 or cdf:CD630_22540

19. L-Aspartate:ammonia ligase (AMP-forming), EC 6.3.1.1, 6.3.5.4
   ATP + NH3 + L-Aspartate -> PPi + AMP + 2 H+ + L-Asparagine  (cytosol)
   Genes: cdf:CD630_26950

20. L-ASPARTATE-OXIDASE-RXN, EC 1.4.3.16, 1.4.3.2
   H2O + O2 + L-Aspartate -> NH3 + H2O2 + Oxaloacetate  (cytosol)
   Genes: cdf:CD630_23710

Genes: cdf:CD630_25150, phx:KGNDJEFE_01414, cdf:CD630_15370, rev:HUE57_11660, fva:FV113G1_09890, mbj:KQ51_01037, cdf:CD630_05580, cdf:CD630_35910, ctc:CTC_01706, cdf:CD630_35880, hht:F506_08165, cdf:CD630_35890, haxi:HAALTHF_04080n, cdf:CD630_35900, cdf:CD630_25000, cdf:CD630_01790, cdf:CD630_16320, cdc:CD196_0376, cdf:CD630_17850, pcl:Pcal_1612, cex:CSE_12940, meq:MSWHS_0874, cdf:CD630_01200, mas:Mahau_0167, bprl:CL2_10100, cdc:CD196_1898, cdf:CD630_22540, cdf:CD630_13430, lec:LGMK_02530, oan:Oant_0630, cdf:CD630_25160, cdf:CD630_26950, slr:L21SP2_1966, nev:NTE_00759, caby:Cabys_2095, pdc:CDIF630_00615, pdc:CDIF630_03000, cdf:CD630_21580, cdf:CD630_23710